gluconeogenesis in Arabidopsis thaliana
Subsystem of Arnold2014_WT_cold_Loopless_tpt1 (HAHerrmann/FluxSamplingCol0Fum2), a genome-scale metabolic model of Arabidopsis thaliana. It holds 3 reactions and 11 genes.

1. Mal dehydrogenase (MalDH1_c), EC 1.1.1.37
   Malate + NAD+ <-> Oxaloacetate + NADH  (cytosol)
   Genes: c-NAD-MDH2 [AT5G43330] or c-NAD-MDH3 [AT5G56720] or PMDH1 [AT2G22780] or PMDH2 [AT5G09660]

2. PEP carboxylase (PEPC1_c), EC 4.1.1.49
   ATP + Oxaloacetate -> Phosphoenolpyruvate + ADP + CO2, carbon dioxide  (cytosol)
   Genes: PCK2 [AT5G65690] or PCK1 [AT4G37870] Closed in the default model.

3. PEP carboxylase (PEPC2_c), EC 4.1.1.31
   Orthophosphate + Oxaloacetate <-> Phosphoenolpyruvate + Bicarbonate  (cytosol)
   Genes: 4*(PPC1 [AT1G53310] or PPC2 [AT2G42600] or PPC3 [AT3G14940] or PPC4 [AT1G68750])